1118054.3 (emmamglass/ProbioticsAndWomensHealth): Vitamin B6 metabolism
Organism: Brevibacillus massiliensis
7 reactions and 11 genes.
The model file names no subsystems; reactions are grouped by the subsystem or pathway that their identifiers have in BiGG, VMH, KEGG or MetaCyc, so a group may be only a fragment of its pathway.
The model names genes by KEGG entries, such as rhj:HZY79_12550. These are probably homologs, not this organism's own genes.

1. NAD-dependent threonine 4-phosphate dehydrogenase, EC 1.1.1.262
   4-(Phosphonooxy)-threonine + NAD <=> 2-Amino-3-oxo-4-phosphonooxybutyrate + NADH + H+  (cytosol)
   Genes: rhj:HZY79_12550 or rhk:Kim5_PC00514

2. rxn05116
   H+ + 2-Amino-3-oxo-4-phosphonooxybutyrate => 3-Amino-2-oxopropyl phosphate + CO2  (cytosol)
   Genes: rhj:HZY79_12550 or rhk:Kim5_PC00514

3. 2.7.1.35 (Plastidal), EC 2.7.1.-
   Pyridoxol + ATP <=> Pyridoxine phosphate + ADP + H+  (cytosol)
   Genes: rsk:RSKD131_0231 or gsr:GS3922_16010

4. 2.7.1.35 (Plastidal)
   PM + ATP <=> Pyridoxamine phosphate + ADP + H+  (cytosol)
   Genes: rsk:RSKD131_0231 or gsr:GS3922_16010

5. PYRIDOXINE-4-DEHYDROGENASE-RXN, EC 1.1.1.65
   NADP + Pyridoxol <=> NADPH + H+ + Pyridoxal  (cytosol)
   Genes: pek:FFJ24_006720 or gba:J421_0323 or pcay:FRD00_18030 or bur:Bcep18194_B2855

6. Rxnbwi-11.D, EC 2.7.1.35
   Pyridoxal + ATP <=> Pyridoxal phosphate + ADP + H+  (cytosol)
   Genes: rsk:RSKD131_0231 or gsr:GS3922_16010

7. O-Phospho-4-hydroxy-L-threonine phospho-lyase (adding water), EC 4.2.3.1
   H2O + 4-(Phosphonooxy)-threonine => 4-Hydroxy-L-threonine + Phosphate  (cytosol)
   Genes: bkw:BkAM31D_22530 or bagr:BA6348_19705 or keb:GXN75_13525